A KEGG organism pathway
Organism: Clostridium botulinum A ATCC 3502 (Prokaryotes > Bacteria > Clostridia > Clostridium)
Genes are placed on KEGG's reference pathway by orthology. The organism may not use every step.
Only part of this genome's gene assignments is listed here.

Interactions and regulation (reference wiring, genes placed by orthology):
Key: -> activation, -| inhibition, => induced expression, =| repressed expression, --- binding, -+- dissociation, ..> indirect effect, -/- lost interaction, ... state change.
beta-Lactam antibiotics -| CBO3083 [mrcA]; CBO2999 [mrdA]
beta-Lactam antibiotics -> oppA group (oppA, oppB, oppC, oppD, oppF, CBO3264 [oppA]) (indirect effect)

Genes:
CBO3083: penicillin-binding protein [K05366; EC 2.4.99.28, 3.4.16.4]
CBO2999: penicillin-binding protein [K05515; EC 3.4.16.4]
oppF (CBO3146): oligopeptide ABC transporter, ATP-binding protein [K10823]
oppA (CBO3150): ABC transporter, oligopeptide-binding protein [K15580]
CBO3264: putative extracellular solute-binding protein [K15580]
oppB (CBO3149): oligopeptide ABC transporter, permease protein [K15581]
oppC (CBO3148): oligopeptide transport system permease protein [K15582]
oppD (CBO3147): oligopeptide ABC transporter, ATP-binding protein [K15583]

This pathway is beta-Lactam resistance - Clostridium botulinum A ATCC 3502.
KEGG pathway cbo01501
Class: Human Diseases > Drug resistance: antimicrobial
